One subsystem of Path2Models BMID000000140677, a genome-scale metabolic model of Nostoc azollae (strain 0708): 19 reactions and 15 genes.
The model assigns no subsystems; reactions are grouped by the KEGG pathway of their KEGG reaction, so a group may be only a fragment of its pathway. Arrows are two-way because the pipeline did not curate directions.

1. pyruvate:pyruvate acetaldehydetransferase (decarboxylating), EC 2.2.1.6, 4.1.3.18
   H(+) + 2 pyruvate <-> CO(2) + 2-acetyllactate  (intracellular)
   Genes: Aazo_0840 or Aazo_1096 or Aazo_4126

2. 2,3-Dihydroxy-3-methylbutanoate:NADP+ oxidoreductase (isomerizing), EC 1.1.1.86
   H(+) + 2-acetyllactate + NADPH <-> NADP(+) + 2,3-dihydroxy-3-methylbutanoate  (intracellular)
   Genes: Aazo_0343

3. 2,3-Dihydroxy-3-methylbutanoate hydro-lyase, EC 4.2.1.9
   2,3-dihydroxy-3-methylbutanoate <-> H2O + 3-methyl-2-oxobutanoate  (intracellular)
   Genes: Aazo_0368

4. 5,10-Methylenetetrahydrofolate:3-methyl-2-oxobutanoate hydroxymethyltransferase, EC 2.1.2.11
   (6R)-5,10-methylenetetrahydrofolate + H2O + 3-methyl-2-oxobutanoate <-> (6S)-5,6,7,8-tetrahydrofolate + 2-dehydropantoate  (intracellular)
   Genes: Aazo_2155

5. (R)-Pantoate:NADP+ 2-oxidoreductase, EC 1.1.1.169
   H(+) + NADPH + 2-dehydropantoate <-> NADP(+) + (R)-pantoate  (intracellular)
   Genes: Aazo_1293

6. (R)-Pantoate:beta-alanine ligase (AMP-forming), EC 6.3.2.1
   H(+) + diphosphate(3-) + AMP + (R)-pantothenate <-> beta-alanine zwitterion + ATP + (R)-pantoate  (intracellular)
   Genes: Aazo_4282

7. L-aspartate 1-carboxy-lyase (beta-alanine-forming), EC 4.1.1.11, 4.1.1.15
   H(+) + L-aspartate(1-) <-> CO(2) + beta-alanine zwitterion  (intracellular)
   Genes: Aazo_2699

8. Pantothenate amidohydrolase, EC 3.5.1.22
   H2O + (R)-pantothenate <-> beta-alanine zwitterion + (R)-pantoate  (intracellular)
   Genes: Aazo_4282

9. N-[(R)-4'-Phosphopantothenoyl]-L-cysteine carboxy-lyase, EC 4.1.1.36
   H(+) + N-[(R)-4-phosphonatopantothenoyl]-L-cysteinate <-> CO(2) + D-pantetheine 4'-phosphate  (intracellular)
   Genes: Aazo_2496

10. ATP:pantothenate 4'-phosphotransferase, EC 2.7.1.33, 2.7.1.34
   H(+) + D-pantetheine 4'-phosphate + ADP <-> pantetheine + ATP  (intracellular)
   Genes: Aazo_1164

11. ATP:pantetheine-4'-phosphate adenylyltransferase, EC 2.7.7.3
   H(+) + ATP + D-pantetheine 4'-phosphate <-> diphosphate(3-) + 3'-dephospho-CoA(2-)  (intracellular)
   Genes: Aazo_0903

12. ATP:dephospho-CoA 3'-phosphotransferase, EC 2.7.1.24
   H(+) + CoA + ADP <-> ATP + 3'-dephospho-CoA(2-)  (intracellular)
   Genes: Aazo_3459

13. Dephospho-CoA nucleotidohydrolase, EC 3.6.1.9
   H2O + 3'-dephospho-CoA(2-) <-> 2 H(+) + AMP + D-pantetheine 4'-phosphate  (intracellular)
   Genes: Aazo_0903

14. (R)-4'-Phosphopantothenate:L-cysteine ligase, EC 6.3.2.5
   H(+) + diphosphate(3-) + AMP + N-[(R)-4-phosphonatopantothenoyl]-L-cysteinate <-> ATP + (R)-4'-phosphopantothenate + L-cysteine zwitterion  (intracellular)
   Genes: Aazo_2496

15. (R)-4'-Phosphopantothenate:L-cysteine ligase, EC 6.3.2.5
   (R)-4'-phosphopantothenate + L-cysteine zwitterion + CTP(3-) <-> H(+) + diphosphate(3-) + CMP + N-[(R)-4-phosphonatopantothenoyl]-L-cysteinate  (intracellular)
   Genes: Aazo_2496

16. ATP:pantothenate 4'-phosphotransferase, EC 2.7.1.33
   H(+) + N-[(R)-4-phosphonatopantothenoyl]-L-cysteinate + ADP <-> ATP + N-[(R)-pantothenoyl]-L-cysteinate  (intracellular)
   Genes: Aazo_1164

17. ATP:pantothenate 4'-phosphotransferase, EC 2.7.1.33
   H(+) + (R)-4'-phosphopantothenate + ADP <-> ATP + (R)-pantothenate  (intracellular)
   Genes: Aazo_1164

18. L-Valine:2-oxoglutarate aminotransferase, EC 2.6.1.42, 2.6.1.6
   3-methyl-2-oxobutanoate + L-glutamate <-> L-valine zwitterion + 2-oxoglutarate  (intracellular)
   Genes: Aazo_0165

19. CoA:apo-[acyl-carrier-protein] pantetheinephosphotransferase, EC 2.7.8.-, 2.7.8.7
   CoA + apo-[acyl-carrier protein] <-> adenosine 3',5'-bisphosphate + holo-[acyl-carrier protein]  (intracellular)
   Genes: Aazo_5205

Genes: Aazo_0368, Aazo_0840, Aazo_1096, Aazo_4126, Aazo_4282, Aazo_2699, Aazo_3459, Aazo_1164, Aazo_2496, Aazo_1293, Aazo_2155, Aazo_0343, Aazo_0903, Aazo_5205, Aazo_0165

Subsystem: Pantothenate and CoA biosynthesis